Pyruvate metabolism in Proteus mirabilis PR03
Subsystem of AGORA2 Proteus mirabilis PR03, a genome-scale metabolic model of Proteus mirabilis PR03, version 2.01. It holds 26 reactions and 55 genes.
Reactions are grouped by the subsystem they have in other AGORA2 strains.

1. aldehyde dehydrogenase (aminoacetaldehyde, nad[c]), EC 1.2.1.3
   Aminoacetaldehyde + H2O + NAD+ ⇌ Glycine + 2 H+ + NADH  (cytoplasm)
   Genes: WP_004244174.1 or WP_004243268.1 or G420_RS0104945

2. Acyl-CoA hydrolase
   Acyl coenzyme A + H2O ⇌ R total + CoA + 2 H+  (cytoplasm)
   Genes: G420_RS0117060

3. (R)-Acetoin racemase
   (R)-Acetoin ⇌ (S)-Acetoin  (cytoplasm)
   Genes: G420_RS0104145 or WP_004246629.1

4. 2-Oxogluterate synthase, EC 1.2.4.2, 1.8.1.4, 2.3.1.61
   CO2 + NADH + Succinyl-CoA → 2-Oxoglutarate + CoA + NAD+  (cytoplasm)
   Genes: G420_RS0116365 or G420_RS0116360 or WP_004246038.1

5. alcohol dehydrogenase (glycerol), EC 1.1.1.1
   D-Glyceraldehyde + H+ + NADH ⇌ Glycerol + NAD+  (cytoplasm)
   Genes: WP_004245865.1 or G420_RS0115625 or WP_017827735.1 or G420_RS0114280 or WP_012368518.1

6. Dihydroxyacetone phosphotransferase, EC 2.7.1.121
   glycerone + Phosphoenolpyruvate → Dihydroxyacetone phosphate + Pyruvate  (cytoplasm)
   Genes: G420_RS0110830 or G420_RS0110830 or G420_RS0110825 or G420_RS0110820

7. Methylglyoxal Synthase, EC 4.2.3.3
   Dihydroxyacetone phosphate → methylglyoxal + phosphate  (cytoplasm)
   Genes: G420_RS0106980 or WP_004244689.1

8. Lactoylglutathione Lyase, EC 4.4.1.5
   Reduced glutathione + methylglyoxal → (R)-S-lactoylglutathionate(1-)  (cytoplasm)
   Genes: WP_012367981.1 or G420_RS0100335

9. Hydroxyacylglutathione Hydrolase, EC 3.1.2.6
   H2O + (R)-S-lactoylglutathionate(1-) → Reduced glutathione + H+ + D-lactate  (cytoplasm)
   Genes: WP_004244977.1 or G420_RS0108360

10. D-Lactate dehydrogenase irreversible, EC 1.1.2.4, 1.1.2.5
   2 Ferricytochrome c + D-lactate → 2 Ferrocytochrome C + 2 H+ + Pyruvate  (cytoplasm)
   Genes: G420_RS0109150 or WP_017827313.1 or G420_RS0106680

11. 2-aceto-2-hydroxybutanoate synthase, EC 2.2.1.6
   2-Oxobutanoate + H+ + Pyruvate → (S)-2-Aceto-2-hydroxybutanoate + CO2  (cytoplasm)
   Genes: WP_004246142.1 or WP_012367840.1

12. D-Lactate Dehydrogenase, EC 1.1.1.28
   D-lactate + NAD+ ⇌ H+ + NADH + Pyruvate  (cytoplasm)
   Genes: G420_RS0109150 or WP_017827313.1 or G420_RS0106680 or WP_017827313.1 or G420_RS0106680 or G420_RS0109150

13. pyruvate formate lyase, EC 2.3.1.54
   CoA + Pyruvate → Acetyl-CoA + Formate  (cytoplasm)
   Genes: G420_RS0102615 or G420_RS0107370 or G420_RS0101920 or G420_RS0101925 or G420_RS0107375

14. acetaldehyde dehydrogenase (acetylating), EC 1.2.1.10
   Acetaldehyde + CoA + NAD+ ⇌ Acetyl-CoA + H+ + NADH  (cytoplasm)
   Genes: WP_004249183.1 or G420_RS0115625 or G420_RS18060

15. Acetyl-CoA:carbon-dioxide ligase (ADP-forming), EC 6.4.1.2
   Acetyl-CoA + Carboxybiotin-carboxyl-carrier protein → Holocarboxylase (biotin covalent bound to Lys residue of apoC) + Malonyl-CoA  (cytoplasm)
   Genes: (G420_RS0113935 or G420_RS0112030) and G420_RS0117755

16. phosphotransacetylase, EC 2.3.1.8
   Acetyl-CoA + phosphate ⇌ Acetyl phosphate + CoA  (cytoplasm)
   Genes: G420_RS0117680 or WP_017827864.1

17. acetate kinase, EC 2.7.2.1
   Acetate + ATP ⇌ Acetyl phosphate + ADP  (cytoplasm)
   Genes: WP_004243716.1 or G420_RS0117675

18. acylphosphatase (2), EC 3.6.1.7
   Acetyl phosphate + H2O → Acetate + H+ + phosphate  (cytoplasm)
   Genes: G420_RS0106965

19. Pyrophosphate:acetate phosphotransferase
   Acetate + Diphosphate → Acetyl phosphate + phosphate  (cytoplasm)
   Genes: G420_RS0110245 or WP_004244298.1

20. pyruvate oxidase, EC 1.2.2.2
   H2O + Pyruvate + Ubiquinone-8 → Acetate + CO2 + Ubiquinol-8  (cytoplasm)
   Genes: G420_RS0101305

21. pyruvate decarboxylase, EC 4.1.1.1
   H+ + Pyruvate → Acetaldehyde + CO2  (cytoplasm)
   Genes: G420_RS0106690 or G420_RS0108370 or G420_RS0108370 or G420_RS0106690

22. pyruvate oxidase, EC 1.2.3.3
   H+ + O2 + phosphate + Pyruvate → Acetyl phosphate + CO2 + Hydrogen peroxide  (cytoplasm)
   Genes: WP_017827020.1

23. D-lactate dehydrogenase, EC 1.1.2.4
   D-lactate + Ubiquinone-8 → Pyruvate + Ubiquinol-8  (cytoplasm)
   Genes: G420_RS0109150 or WP_017827313.1 or G420_RS0106680

24. S lactate acetaldehyde lyase formate forming
   L-lactate → Acetaldehyde + Formate  (cytoplasm)
   Genes: G420_RS0112390 or G420_RS0110890

25. Malic Enzyme (NADP), EC 1.1.1.40
   L-malate + NADP+ → CO2 + NADPH + Pyruvate  (cytoplasm)
   Genes: G420_RS0111010 or WP_004250839.1

26. phosphoenolpyruvate carboxylase, EC 4.1.1.31
   CO2 + H2O + Phosphoenolpyruvate → H+ + Oxaloacetate + phosphate  (cytoplasm)
   Genes: WP_004246402.1 or G420_RS0101265